AGORA2 Bacillus thuringiensis serovar thuringiensis str IS5056: Propanoate metabolism
Organism: Bacillus thuringiensis serovar thuringiensis str IS5056
9 reactions and 23 genes.

reaction | equation | compartment | EC | gene rule | PMID
Acetoacetyl Coenzyme A:Acetate Coa-Transferase | Acetoacetate + ATP + CoA → Acetoacetyl-CoA + AMP + Diphosphate | cytosol | 6.2.1.16 | (H175_RS33430 or H175_RS30395 or H175_RS22865 or H175_RS32865 or H175_RS33425 or H175_RS13870 or H175_RS05620 or H175_RS18090 or H175_RS30420 or H175_RS04675 or H175_RS17005 or H175_RS30385 or H175_RS30465 or H175_RS33435) and H175_RS12655 | -
2-Oxobutanoate formate lyase | 2-Oxobutanoate + CoA → Formate + Propanoyl-CoA | cytosol | 2.3.1.54 | H175_RS02425 | -
2-Methylcitrate Synthase | H2O + Oxaloacetate + Propanoyl-CoA → 2-methylcitrate(3-) + CoA + H+ | cytosol | 2.3.3.5 | H175_RS11565 | -
2-methylcitrate dehydratase | 2-methylcitrate(3-) → (Z)-but-2-ene-1,2,3-tricarboxylate + H2O | cytosol | 4.2.1.79 | H175_RS11570 | -
2-Methylisocitrate Dehydratase | (Z)-but-2-ene-1,2,3-tricarboxylate + H2O ⇌ (2S,3R)-3-hydroxybutane-1,2,3-tricarboxylate | cytosol | 4.2.1.99 | H175_RS18030 | -
methylisocitrate lyase | (2S,3R)-3-hydroxybutane-1,2,3-tricarboxylate ⇌ Pyruvate + Succinate | cytosol | 4.1.3.30 | H175_RS11575 | -
Phosphate acetyltransferase | phosphate + Propanoyl-CoA → CoA + Propanoyl phosphate | cytosol | 2.3.1.8 | H175_RS27355 | -
Propionate kinase | ADP + Propanoyl phosphate ⇌ ATP + Propionate | cytosol | 2.7.2.1 | H175_RS23420 | -
Acetate Coenzyme A Ligase (ADP-Forming) | ATP + CoA + Propionate → ADP + phosphate + Propanoyl-CoA | cytosol | 6.2.1.13 | unknown gene and H175_RS23550 | -